AGORA2 Escherichia coli 97 0010: Citric acid cycle
Organism: Escherichia coli 97 0010
24 reactions and 36 genes.

reaction | equation | compartment | EC | gene rule | PMID
aconitase (half-reaction A, Citrate hydro-lyase) | Citrate ⇌ cis-Aconitate + H2O | cytosol | 4.2.1.3 | EC970010_RS00985 or (EC970010_RS10040 and EC970010_RS10040) | -
aconitase (half-reaction B, Isocitrate hydro-lyase) | cis-Aconitate + H2O ⇌ Isocitrate | cytosol | 4.2.1.3 | EC970010_RS00985 or (EC970010_RS10040 and EC970010_RS10040) | -
isocitrate dehydrogenase NAD irreversible | Isocitrate + NAD+ → 2-Oxoglutarate + CO2 + NADH | cytosol | - | - | -
2-oxoglutarate dehydrogenase | 2-Oxoglutarate + H+ + Thiamine diphosphate → 3-Carboxy-1-hydroxypropyl-ThPP + CO2 | cytosol | 1.2.4.2 | 1005419.3.169_13.peg or 1005419.3.820_11.peg or 1005419.3.821_12.peg | -
3-Carboxy-1-hydroxypropyl-ThPP:lipoamide | 3-Carboxy-1-hydroxypropyl-ThPP + lipoamide ⇌ S-Succinyldihydrolipoamide + Thiamine diphosphate | cytosol | 1.2.4.2 | 1005419.3.169_13.peg or 1005419.3.820_11.peg or 1005419.3.821_12.peg | -
Isocitrate Dehydrogenase (NADP) | Isocitrate + NADP+ → 2-Oxoglutarate + CO2 + NADPH | cytosol | 1.1.1.42 | 1005419.3.1547_7.peg | -
Isocitrate lyase | Isocitrate → glyoxylate + Succinate | cytosol | 4.1.3.1 | 1005419.3.4835_41.peg | -
succinate dehydrogenase | FAD + Succinate → FADH2 + Fumarate | cytosol | - | - | -
fumarate reductase | Fumarate + Menaquinol 8 → Menaquinone 8 + Succinate | cytosol | 1.3.99.1 | 1005419.3.4996_26.peg or 1005419.3.4997_24.peg | -
succinate dehydrogenase (irreversible) (menaquinone8) | Menaquinone 8 + Succinate → Fumarate + Menaquinol 8 | cytosol | - | 1005419.3.815_29.peg or 1005419.3.816_33.peg | -
fumarate reductase | 2-Demethylmenaquinol 8 + Fumarate → 2-Demethylmenaquinone 8 + Succinate | cytosol | 1.3.99.1 | 1005419.3.4996_26.peg or 1005419.3.4997_24.peg | -
succinate dehydrogenase (irreversible) | Ubiquinone-8 + Succinate → Fumarate + Ubiquinol-8 | cytosol | 1.3.5.2 | 1005419.3.815_29.peg or 1005419.3.816_33.peg | -
fumarate reductase | Fumarate + Ubiquinol-8 → Ubiquinone-8 + Succinate | cytosol | 1.3.99.1 | - | -
succinyl-CoA synthetase (ADP-forming) | ATP + CoA + Succinate ⇌ ADP + phosphate + Succinyl-CoA | cytosol | 6.2.1.5 | 1005419.3.822_21.peg or 1005419.3.823_20.peg | -
succinyl-CoA:enzyme N6-(dihydrolipoyl)lysine S-succinyltransferase, irreversible | dihydrolipoamide + Succinyl-CoA → S-Succinyldihydrolipoamide + CoA | cytosol | - | 1005419.3.169_13.peg or 1005419.3.820_11.peg or 1005419.3.821_12.peg | -
Fumarase | Fumarate + H2O ⇌ L-malate | cytosol | 4.2.1.2 | 1005419.3.2126_36.peg or 1005419.3.2127_34.peg or 1005419.3.4964_35.peg or 1005419.3.4982_36.peg or 1005419.3.827_37.peg | -
(S)-Malate:FAD oxidoreductase, irreversible | FAD + L-malate → FADH2 + Oxaloacetate | cytosol | - | EC970010_RS16025 or WP_000758066.1 | -
Malate Dehydrogenase | L-malate + NAD+ ⇌ H+ + NADH + Oxaloacetate | cytosol | 1.1.1.299, 1.1.1.37 | 1005419.3.3995_38.peg | -
ITP oxaloacetate carboxy lyase adding ITP phosphoenolpyruvate forming, irreversible | ITP(3-) + Oxaloacetate → CO2 + IDP(3-) + Phosphoenolpyruvate | cytosol | - | EC970010_RS24135 | -
Oxaloacetate synthase, reversible | Citrate + CoA + H+ ⇌ Acetyl-CoA + H2O + Oxaloacetate | cytosol | 2.3.3.1, 2.3.3.3, 4.1.3.7 | 1005419.3.813.peg | -
phosphoenolpyruvate carboxykinase | ATP + Oxaloacetate → ADP + CO2 + Phosphoenolpyruvate | cytosol | 4.1.1.49 | EC970010_RS22695 | -
malic enzyme (NAD) | L-malate + NAD+ → CO2 + NADH + Pyruvate | cytosol | 1.1.1.38 | WP_000433455.1 or EC970010_RS11050 | -
Citrate Lyase | Citrate → Acetate + Oxaloacetate | cytosol | 4.1.3.6 | EC970010_RS03840 or EC970010_RS03835 or EC970010_RS03845 | -
succinate dehyrdogenase | FADH2 + Ubiquinone-8 ⇌ FAD + Ubiquinol-8 | cytosol | 1.3.99.1 | ((EC970010_RS04350 or EC970010_RS27250) and (EC970010_RS04345 or WP_000775540.1 or EC970010_RS27255)) or EC970010_RS04335 or EC970010_RS04340 | -

Genes: 1005419.3.169_13.peg, 1005419.3.820_11.peg, 1005419.3.821_12.peg, EC970010_RS00985, EC970010_RS10040, EC970010_RS03840, EC970010_RS03835, EC970010_RS03845, 1005419.3.4996_26.peg, 1005419.3.4997_24.peg, 1005419.3.2126_36.peg, 1005419.3.2127_34.peg, 1005419.3.4964_35.peg, 1005419.3.4982_36.peg, 1005419.3.827_37.peg, 1005419.3.1547_7.peg, 1005419.3.4835_41.peg, EC970010_RS16025, WP_000758066.1, 1005419.3.3995_38.peg, WP_000433455.1, EC970010_RS11050, EC970010_RS24135, 1005419.3.813.peg, EC970010_RS22695, EC970010_RS04350, EC970010_RS27250, EC970010_RS04345, WP_000775540.1, EC970010_RS27255, EC970010_RS04335, EC970010_RS04340, 1005419.3.815_29.peg, 1005419.3.816_33.peg, 1005419.3.822_21.peg, 1005419.3.823_20.peg